Path2Models BMID000000140712: Methane metabolism
Organism: Neisseria meningitidis serogroup B (strain MC58)
24 reactions and 35 genes.
The model assigns no subsystems; reactions are grouped by the KEGG pathway of their KEGG reaction, so a group may be only a fragment of its pathway. Arrows are two-way because the pipeline did not curate directions.

1. D-fructose-1,6-bisphosphate D-glyceraldehyde-3-phosphate-lyase (glycerone-phosphate-forming) (MNXR2184_i), EC 4.1.2.13
   D-fructofuranose 1,6-bisphosphate(4-) <=> D-glyceraldehyde 3-phosphate + glycerone phosphate  (intracellular)
   Genes: NMB1869 or MetaCyc_GHGG_1925_MONOMER

2. D-Fructose-1,6-bisphosphate 1-phosphohydrolase (MNXR39683_i), EC 3.1.3.11
   H2O + D-fructofuranose 1,6-bisphosphate(4-) <=> beta-D-fructofuranose 6-phosphate(2-) + phosphate  (intracellular)
   Genes: NMB1060 or MetaCyc_GHGG_1097_MONOMER

3. ATP:D-fructose-6-phosphate 1-phosphotransferase (MNXR39694_i), EC 2.7.1.11
   H(+) + D-fructofuranose 1,6-bisphosphate(4-) + ADP <=> ATP + beta-D-fructofuranose 6-phosphate(2-)  (intracellular)
   Genes: NMB1060

4. 3-Phosphoserine:2-oxoglutarate aminotransferase (MNXR32268_i), EC 2.6.1.52
   2-oxoglutarate + O-phospho-L-serine <=> 3-phospho-hydroxypyruvate + L-glutamate  (intracellular)
   Genes: NMB1640 or MetaCyc_GHGG_1689_MONOMER

5. 3-Phospho-D-glycerate:NAD+ 2-oxidoreductase (MNXR4184_i), EC 1.1.1.95
   H(+) + NADH(2-) + 3-phospho-hydroxypyruvate <=> 3-phospho-D-glycerate + NAD(+)  (intracellular)

6. 2-Phospho-D-glycerate 2,3-phosphomutase (MNXR4195_i), EC 5.4.2.1, 5.4.2.4
   3-phospho-D-glycerate <=> 2-phospho-D-glycerate  (intracellular)
   Genes: MetaCyc_GHGG_1652_MONOMER

7. 2-phospho-D-glycerate hydro-lyase (phosphoenolpyruvate-forming) (MNXR1898_i), EC 4.2.1.11
   H2O + phosphoenolpyruvate <=> 2-phospho-D-glycerate  (intracellular)
   Genes: NMB1285 or MetaCyc_GHGG_1323_MONOMER

8. D-Glycerate:NAD+ 2-oxidoreductase (MNXR2769_i), EC 1.1.1.26, 1.1.1.29, 1.1.1.79, 1.1.1.81
   H(+) + NADH(2-) + 3-hydroxypyruvate <=> D-glycerate + NAD(+)  (intracellular)
   Genes: NMB0029 or MetaCyc_GHGG_30_MONOMER

9. S-(hydroxymethyl)glutathione dehydrogenase (MNXR2062_i), EC 1.-.-.-, 1.1.1.284
   H(+) + NADH(2-) + S-formylglutathionate(1-) <=> S-(hydroxymethyl)glutathione(1-) + NAD(+)  (intracellular)
   Genes: NMB1304

10. methanol:NAD+ oxidoreductase (MNXR640_i), EC 1.1.1.244
   H(+) + NADH(2-) + formaldehyde <=> methanol + NAD(+)  (intracellular)
   Genes: NMB0216

11. Methanol:oxygen oxidereductase (MNXR10335_i), EC 1.1.3.13
   hydrogen peroxide + formaldehyde <=> methanol + dioxygen  (intracellular)
   Genes: NMB0216

12. methanol:ferricytochrome-c oxidoreductase (MNXR14745_i), EC 1.1.2.7
   2 H(+) + 2 ferrocytochrome c + formaldehyde <=> methanol + 2 ferricytochrome c  (intracellular)
   Genes: NMB0216

13. (S)-malate:NAD+ oxidoreductase (MNXR3464_i), EC 1.1.1.299, 1.1.1.37, 1.1.1.38
   H(+) + NADH(2-) + oxaloacetate <=> NAD(+) + (S)-malate  (intracellular)

14. O-phospho-L-serine phosphohydrolase (MNXR4486_i), EC 3.1.3.2, 3.1.3.26, 3.1.3.3, 3.1.3.8
   H2O + O-phospho-L-serine <=> L-serine + phosphate  (intracellular)
   Genes: NMB0981 or MetaCyc_GHGG_1018_MONOMER

15. 5,10-Methylenetetrahydrofolate:glycine hydroxymethyltransferase (MNXR2619_i), EC 2.1.2.1
   (6R)-5,10-methylenetetrahydrofolate + H2O + glycine <=> L-serine + (6S)-5,6,7,8-tetrahydrofolate  (intracellular)
   Genes: NMB1055 or NMB0574 or MetaCyc_GHGG_1092_MONOMER

16. 5,10-methylenetetrahydromethanopterin:glycine hydroxymethyltransferase (MNXR18595_i), EC 2.1.2.-, 2.1.2.1
   H2O + glycine + 5,10-methylenetetrahydromethanopterin(3-) <=> L-serine + 5,6,7,8-tetrahydromethanopterin(3-)  (intracellular)
   Genes: NMB1055

17. L-Serine:glyoxylate aminotransferase (MNXR5465_i), EC 2.6.1.45
   L-serine + glyoxylate <=> glycine + 3-hydroxypyruvate  (intracellular)
   Genes: NMB1055

18. acetyl-CoA:phosphate acetyltransferase (MNXR4502_i), EC 2.3.1.8
   CoA + acetyl phosphate(2-) <=> acetyl-CoA(4-) + phosphate  (intracellular)
   Genes: NMB0631 or MetaCyc_GHGG_657_MONOMER

19. pyruvate:ferredoxin 2-oxidoreductase (CoA-acetylating) (MNXR56605_i), EC 1.2.7.-, 1.2.7.1
   H(+) + CO(2) + reduced ferredoxin + acetyl-CoA(4-) <=> CoA + oxidized ferredoxin + pyruvate  (intracellular)
   Genes: NMB0947 or NMB0957 or NMB1341 or NMB1342 or NMB1344

20. ATP:pyruvate,water phosphotransferase (MNXR4414_i), EC 2.7.9.2
   H2O + pyruvate + ATP <=> 2 H(+) + AMP + phosphoenolpyruvate + phosphate  (intracellular)
   Genes: NMB0618 or NMB0089 or MetaCyc_GHGG_644_MONOMER

21. phosphate:oxaloacetate carboxy-lyase (adding phosphate;phosphoenolpyruvate-forming) (MNXR4381_i), EC 4.1.1.31
   H(+) + oxaloacetate + phosphate <=> CO(2) + H2O + phosphoenolpyruvate  (intracellular)
   Genes: NMB2061

22. Acetate:CoA ligase (AMP-forming) (MNXR453_i), EC 6.2.1.1
   diphosphate(3-) + AMP + acetyl-CoA(4-) <=> CoA + acetate + ATP  (intracellular)
   Genes: MetaCyc_GHGG_1596_MONOMER

23. ATP:acetate phosphotransferase (MNXR390_i), EC 2.7.2.1, 2.7.2.15
   acetyl phosphate(2-) + ADP <=> acetate + ATP  (intracellular)
   Genes: NMB0435 or NMB1518 or MetaCyc_GHGG_459_MONOMER or MetaCyc_GHGG_1558_MONOMER

24. S-Formylglutathione hydrolase (MNXR4826_i), EC 3.1.2.12
   H2O + S-formylglutathionate(1-) <=> H(+) + formate + glutathione  (intracellular)
   Genes: NMB1305

Genes: NMB1869, MetaCyc_GHGG_1925_MONOMER, NMB1285, MetaCyc_GHGG_1323_MONOMER, NMB1060, MetaCyc_GHGG_1097_MONOMER, NMB0029, MetaCyc_GHGG_30_MONOMER, NMB1640, MetaCyc_GHGG_1689_MONOMER, NMB0981, MetaCyc_GHGG_1018_MONOMER, NMB1055, NMB0574, MetaCyc_GHGG_1092_MONOMER, NMB0631, MetaCyc_GHGG_657_MONOMER, NMB0435, NMB1518, MetaCyc_GHGG_459_MONOMER, MetaCyc_GHGG_1558_MONOMER, NMB2061, NMB0618, NMB0089, MetaCyc_GHGG_644_MONOMER, NMB1305, NMB1304, NMB0216, NMB0947, NMB0957, NMB1341, NMB1342, NMB1344, MetaCyc_GHGG_1596_MONOMER, MetaCyc_GHGG_1652_MONOMER